blankName (kaist-sbml/BtaSBML2964): Reactions with no subsystem (part 1 of 2)
Organism: Homo sapiens
290 reactions and 90 genes.

1. Transport C20265 from c to e (MAR13089)
   2,3-Epoxymenaquinone [cytosol] <-> 2,3-Epoxymenaquinone [extracellular]

2. Transport MAM00555c from c to e (MAR13097)
   1-phosphatidyl-myo-inositol-3,5-bisphosphate [cytosol] <-> 1-phosphatidyl-myo-inositol-3,5-bisphosphate [extracellular]

3. Transport MAM10019c from c to e (MAR13101)
   5alpha-Pregnan-20alpha-ol-3-one [cytosol] <-> 5alpha-Pregnan-20alpha-ol-3-one [extracellular]

4. Transport MAM02555c from c to e (MAR13103)
   NADPH [cytosol] <-> NADPH [extracellular]

5. Transport MAM01388c from c to e (MAR13107)
   beta-D-glucose [cytosol] <-> beta-D-glucose [extracellular]

6. Transport MAM00553c from c to e (MAR13115)
   1-phosphatidyl-1D-myo-inositol-4-phosphate [cytosol] <-> 1-phosphatidyl-1D-myo-inositol-4-phosphate [extracellular]

7. Transport C12834 from c to e (MAR13121)
   2,5-Dichloro-carboxymethylenebut-2-en-4-olide [cytosol] <-> 2,5-Dichloro-carboxymethylenebut-2-en-4-olide [extracellular]

8. Transport MAM01808c from c to e (MAR13127)
   fatty acid-LD-PC pool (liver tissue) [cytosol] <-> fatty acid-LD-PC pool (liver tissue) [extracellular]

9. Transport MAM02487c from c to e (MAR13129)
   mitothioredoxin [cytosol] <-> mitothioredoxin [extracellular]

10. Transport C01720 from c to e (MAR13135)
   L-Fuconate [cytosol] <-> L-Fuconate [extracellular]

11. Transport MAM00198c from c to e (MAR13139)
   [protein]-L-asparagine [cytosol] <-> [protein]-L-asparagine [extracellular]

12. Transport G00008 from c to e (MAR13141)
   (Glc)3 (GlcNAc)2 (Man)9 (PP-Dol)1 [cytosol] <-> (Glc)3 (GlcNAc)2 (Man)9 (PP-Dol)1 [extracellular]

13. Transport MAM03112c from c to e (MAR13147)
   UDP-xylose [cytosol] <-> UDP-xylose [extracellular]

14. Transport C20459 from c to e (MAR13153)
   tRNA(Ala) adenine [cytosol] <-> tRNA(Ala) adenine [extracellular]

15. Transport G03532 from c to e (MAR13159)
   G03532 [cytosol] <-> G03532 [extracellular]

16. Transport C18242 from c to e (MAR13163)
   2,3,5-Trichlorodienelactone [cytosol] <-> 2,3,5-Trichlorodienelactone [extracellular]

17. Transport C01935 from c to e (MAR13167)
   Maltodextrin [cytosol] <-> Maltodextrin [extracellular]

18. Transport G13091 from c to e (MAR13169)
   O-mannose core M3 [cytosol] <-> O-mannose core M3 [extracellular]

19. Transport MAM01950c from c to e (MAR13177)
   GDP-L-fucose [cytosol] <-> GDP-L-fucose [extracellular]

20. Transport MAM00205c from c to e (MAR13179)
   [protein]-L-serine [cytosol] <-> [protein]-L-serine [extracellular]

21. Transport MAM02128c from c to e (MAR13183)
   histone-N6-acetyl-L-lysine [cytosol] <-> histone-N6-acetyl-L-lysine [extracellular]

22. Transport C01516 from c to e (MAR13189)
   Morphine [cytosol] <-> Morphine [extracellular]

23. Transport C07649 from c to e (MAR13193)
   5-FU [cytosol] <-> 5-FU [extracellular]

24. Transport MAM02844c from c to e (MAR13195)
   ribose-1-phosphate [cytosol] <-> ribose-1-phosphate [extracellular]

25. Transport C12838 from c to e (MAR13203)
   trans-4-Carboxymethylenebut-2-en-4-olide [cytosol] <-> trans-4-Carboxymethylenebut-2-en-4-olide [extracellular]

26. Transport C00369 from c to e (MAR13207)
   Starch [cytosol] <-> Starch [extracellular]

27. Transport C06174 from c to e (MAR13213)
   Codeine [cytosol] <-> Codeine [extracellular]

28. Transport MAM01336c from c to e (MAR13217)
   androstenediol [cytosol] <-> androstenediol [extracellular]

29. Transport C04706 from c to e (MAR13221)
   cis-2-Chloro-4-carboxymethylenebut-2-en-1,4-olide [cytosol] <-> cis-2-Chloro-4-carboxymethylenebut-2-en-1,4-olide [extracellular]

30. Transport G13043 from c to e (MAR13225)
   G13043 [cytosol] <-> G13043 [extracellular]

31. Transport C17267 from c to e (MAR13229)
   S-Sulfanylglutathione [cytosol] <-> S-Sulfanylglutathione [extracellular]

32. Transport MAM01693c from c to e (MAR13233)
   dIDP [cytosol] <-> dIDP [extracellular]

33. Transport C02514 from c to e (MAR13235)
   3-Fumarylpyruvate [cytosol] <-> 3-Fumarylpyruvate [extracellular]

34. Transport C00819 from c to e (MAR13237)
   D-Glutamine [cytosol] <-> D-Glutamine [extracellular]

35. Transport C00512 from c to e (MAR13241)
   Benzoyl-CoA [cytosol] <-> Benzoyl-CoA [extracellular]

36. Transport C20905 from c to e (MAR13243)
   2-Iminobutanoate [cytosol] <-> 2-Iminobutanoate [extracellular]

37. Transport MAM03111c from c to e (MAR13245)
   UDP-N-acetylglucosamine [cytosol] <-> UDP-N-acetylglucosamine [extracellular]

38. Transport C00409 from c to e (MAR13251)
   Methanethiol [cytosol] <-> Methanethiol [extracellular]

39. Transport C01672 from c to e (MAR13253)
   Cadaverine [cytosol] <-> Cadaverine [extracellular]

40. Transport MAM02341c from c to e (MAR13257)
   L-asparaginyl-tRNA(asn) [cytosol] <-> L-asparaginyl-tRNA(asn) [extracellular]

41. Transport C04671 from c to e (MAR13261)
   (5Z)-11alpha-Hydroxy-9,15-dioxoprostanoate [cytosol] <-> (5Z)-11alpha-Hydroxy-9,15-dioxoprostanoate [extracellular]

42. Transport C07090 from c to e (MAR13265)
   Protoanemonin [cytosol] <-> Protoanemonin [extracellular]

43. Transport C05959 from c to e (MAR13269)
   11-epi-Prostaglandin F2alpha [cytosol] <-> 11-epi-Prostaglandin F2alpha [extracellular]

44. Transport C22454 from c to e (MAR13271)
   11alpha-Hydroxy-9,15-dioxoprostanoate [cytosol] <-> 11alpha-Hydroxy-9,15-dioxoprostanoate [extracellular]

45. Transport MAM02888c from c to e (MAR13277)
   selenocystathionine [cytosol] <-> selenocystathionine [extracellular]

46. Transport C18040 from c to e (MAR13281)
   5alpha-Dihydrodeoxycorticosterone [cytosol] <-> 5alpha-Dihydrodeoxycorticosterone [extracellular]

47. Transport MAM02186c from c to e (MAR13283)
   iso-nLc8Cer [cytosol] <-> iso-nLc8Cer [extracellular]

48. Transport C18304 from c to e (MAR13289)
   2-Chloro-5-methyl-cis-dienelactone [cytosol] <-> 2-Chloro-5-methyl-cis-dienelactone [extracellular]

49. Transport C20904 from c to e (MAR13297)
   2-Iminopropanoate [cytosol] <-> 2-Iminopropanoate [extracellular]

50. Transport MAM00034c from c to e (MAR13299)
   (1S,2R)-naphthalene 1,2-oxide [cytosol] <-> (1S,2R)-naphthalene 1,2-oxide [extracellular]

51. Transport G13093 from c to e (MAR13303)
   G13093 [cytosol] <-> G13093 [extracellular]

52. Transport C00789 from c to e (MAR13305)
   CDP-ribitol [cytosol] <-> CDP-ribitol [extracellular]

53. Transport C00124 from c to e (MAR13309)
   D-Galactose [cytosol] <-> D-Galactose [extracellular]

54. Transport C21858 from c to e (MAR13311)
   N-(4-Oxoglutaryl)-L-cysteinylglycine [cytosol] <-> N-(4-Oxoglutaryl)-L-cysteinylglycine [extracellular]

55. Transport C16477 from c to e (MAR13315)
   5-Fluoromuconolactone [cytosol] <-> 5-Fluoromuconolactone [extracellular]

56. Transport C01228 from c to e (MAR13319)
   Guanosine 3',5'-bis(diphosphate) [cytosol] <-> Guanosine 3',5'-bis(diphosphate) [extracellular]

57. Transport MAM02682c from c to e (MAR13321)
   PAPS [cytosol] <-> PAPS [extracellular]

58. Transport G12336 from c to e (MAR13329)
   G12336 [cytosol] <-> G12336 [extracellular]

59. Transport C05147 from c to e (MAR13333)
   trans-3-Hydroxy-L-proline [cytosol] <-> trans-3-Hydroxy-L-proline [extracellular]

60. Transport C16476 from c to e (MAR13337)
   4-Fluoromuconolactone [cytosol] <-> 4-Fluoromuconolactone [extracellular]

61. Transport C21072 from c to e (MAR13339)
   Palmitoleoyl-CoA [cytosol] <-> Palmitoleoyl-CoA [extracellular]

62. Transport C21172 from c to e (MAR13341)
   [Wnt]-L-serine [cytosol] <-> [Wnt]-L-serine [extracellular]

63. Transport C16361 from c to e (MAR13345)
   1,3,7-Trimethyluric acid [cytosol] <-> 1,3,7-Trimethyluric acid [extracellular]

64. Transport C11173 from c to e (MAR13351)
   SN-38 [cytosol] <-> SN-38 [extracellular]

65. Transport MAM02379c from c to e (MAR13355)
   L-gulono-1,4-lactone [cytosol] <-> L-gulono-1,4-lactone [extracellular]

66. Transport C20835 from c to e (MAR13363)
   alpha-L-Fucopyranose [cytosol] <-> alpha-L-Fucopyranose [extracellular]

67. Transport C18309 from c to e (MAR13367)
   3-Chloro-2-methyldienelactone [cytosol] <-> 3-Chloro-2-methyldienelactone [extracellular]

68. Transport C20776 from c to e (MAR13371)
   N-Acetylaspartylglutamylglutamate [cytosol] <-> N-Acetylaspartylglutamylglutamate [extracellular]

69. Transport C04431 from c to e (MAR13373)
   cis-4-Carboxymethylenebut-2-en-4-olide [cytosol] <-> cis-4-Carboxymethylenebut-2-en-4-olide [extracellular]

70. Transport MAM02376c from c to e (MAR13375)
   L-glutaminyl-tRNA(gln) [cytosol] <-> L-glutaminyl-tRNA(gln) [extracellular]

71. Transport C07645 from c to e (MAR13381)
   Aldophosphamide [cytosol] <-> Aldophosphamide [extracellular]

72. Transport C22550 from c to e (MAR13389)
   Poly[(1->4)-beta-D-glucuronosyl-(1->4)-N-acetyl-alpha-D-glucosaminyl] [cytosol] <-> Poly[(1->4)-beta-D-glucuronosyl-(1->4)-N-acetyl-alpha-D-glucosaminyl] [extracellular]

73. Transport MAM10007c from c to e (MAR13391)
   acyl-CoA pool [cytosol] <-> acyl-CoA pool [extracellular]

74. Transport MAM02895c from c to e (MAR13395)
   se-methyl-L-selenocysteine [cytosol] <-> se-methyl-L-selenocysteine [extracellular]

75. Transport MAM01016c from c to e (MAR13397)
   4-methylthio-2-oxobutanoic acid [cytosol] <-> 4-methylthio-2-oxobutanoic acid [extracellular]

76. Transport G13027 from c to e (MAR13401)
   G13027 [cytosol] <-> G13027 [extracellular]

77. Transport MAM02807c from c to e (MAR13405)
   pseudouridine-5-phosphate [cytosol] <-> pseudouridine-5-phosphate [extracellular]

78. Transport C14397 from c to e (MAR13409)
   1-chloro-2,4-dinitrobenzene [cytosol] <-> 1-chloro-2,4-dinitrobenzene [extracellular]

79. Transport C01847 from c to e (MAR13413)
   FMNH2(2−) [cytosol] <-> FMNH2(2−) [extracellular]

80. Transport MAM01367c from c to e (MAR13415)
   arsenite [cytosol] <-> arsenite [extracellular]

81. Transport C04494 from c to e (MAR13417)
   guanosine 3'-diphosphate 5'-triphosphate hexaanion [cytosol] <-> guanosine 3'-diphosphate 5'-triphosphate hexaanion [extracellular]

82. 1-phosphatidyl-1D-myo-inositol-3,5-bisphosphate 3-phosphohydrolase (MAR13421)
   1-phosphatidyl-myo-inositol-3,5-bisphosphate + H2O <-> 1-phosphatidyl-1D-myo-inositol-5-phosphate + Pi  (cytosol)
   Genes: MTMR4 or MTMR3

83. Transport MAM00554c from c to e (MAR13099)
   1-phosphatidyl-1D-myo-inositol-5-phosphate [cytosol] <-> 1-phosphatidyl-1D-myo-inositol-5-phosphate [extracellular]

84. 5alpha-pregnane-3alpha,20alpha-diol:NADP+ oxidoreductase (A-specific) (MAR13422)
   5alpha-Pregnan-20alpha-ol-3-one + NADPH + H+ <-> 5alpha-Pregnane-3alpha,20alpha-diol + NADP+  (cytosol)
   Genes: AKR1C3 or LOC527068

85. Transport C18042 from c to e (MAR13105)
   5alpha-Pregnane-3alpha,20alpha-diol [cytosol] <-> 5alpha-Pregnane-3alpha,20alpha-diol [extracellular]

86. ATP:beta-D-glucose 6-phosphotransferase (MAR13423)
   ATP + beta-D-glucose + H+ <-> ADP + beta-D-Glucose 6-phosphate  (cytosol)
   Genes: GCK

87. Transport C01172 from c to e (MAR13109)
   beta-D-Glucose 6-phosphate [cytosol] <-> beta-D-Glucose 6-phosphate [extracellular]

88. xylitol:NADP+ oxidoreductase (MAR13424)
   xylitol + NADP+ <-> D-xylose + NADPH + H+  (cytosol)
   Genes: AKR1B1 or AKR1B10

89. 4-carboxymethylenebut-2-en-4-olide lactonohydrolase (MAR13427)
   2,5-Dichloro-carboxymethylenebut-2-en-4-olide + H2O <-> 2,5-Dichloro-4-oxohex-2-enedioate  (cytosol)
   Genes: CMBL

90. Transport C12835 from c to e (MAR13123)
   2,5-Dichloro-4-oxohex-2-enedioate [cytosol] <-> 2,5-Dichloro-4-oxohex-2-enedioate [extracellular]

91. thioredoxin:(5Z,9alpha,11alpha,13E,15S)-9,11-epidioxy-15-hydroxy-prosta-5,13-dienoate oxidoreductase (MAR13429)
   mitothioredoxin + prostaglandin H2 <-> oxidized thioredoxin + prostaglandin F2alpha  (cytosol)
   Genes: PRXL2B

92. Transport MAM02666c from c to e (MAR13131)
   oxidized thioredoxin [cytosol] <-> oxidized thioredoxin [extracellular]

93. L-arabitol:NAD+ 1-oxidoreductase (MAR13431)
   L-arabitol + NAD+ <-> L-arabinose + NADH + H+  (cytosol)
   Genes: AKR1B1 or AKR1B10

94. L-fuconate hydro-lyase (MAR13434)
   L-Fuconate <-> 2-Dehydro-3-deoxy-L-fuconate + H2O  (cytosol)
   Genes: ENOSF1

95. Transport C03827 from c to e (MAR13137)
   2-Dehydro-3-deoxy-L-fuconate [cytosol] <-> 2-Dehydro-3-deoxy-L-fuconate [extracellular]

96. MAR13435
   [protein]-L-asparagine + (Glc)3 (GlcNAc)2 (Man)9 (PP-Dol)1 <-> dolichyl-diphosphate + G00009  (cytosol)
   Genes: OSTC or LOC539818

97. Transport MAM01732c from c to e (MAR13143)
   dolichyl-diphosphate [cytosol] <-> dolichyl-diphosphate [extracellular]

98. Transport G00009 from c to e (MAR13145)
   G00009 [cytosol] <-> G00009 [extracellular]

99. tRNA(Ala)-adenine37 aminohydrolase (MAR13437)
   tRNA(Ala) adenine + H2O <-> tRNA(Ala) hypoxanthine + NH3  (cytosol)
   Genes: ADAT1

100. Transport C20458 from c to e (MAR13155)
   tRNA(Ala) hypoxanthine [cytosol] <-> tRNA(Ala) hypoxanthine [extracellular]

101. ATP:ATP adenylyltransferase (2'-5' linkages-forming) (MAR13438)
   3 ATP + 6 H+ <-> pppA2'p5'A2'p5'A + 2 PPi  (cytosol)
   Genes: OAS2 or OAS1Z or OAS1Y

102. Transport C20936 from c to e (MAR13157)
   pppA2'p5'A2'p5'A [cytosol] <-> pppA2'p5'A2'p5'A [extracellular]

103. UDP-alpha-D-xylose:[EGF-like domain protein]-3-O-[alpha-D-xylosyl-(1->3)-beta-D-glucosyl]-L-serine 3-alpha-D-xylosyltransferase (configuration-retaining) (MAR13439)
   UDP-xylose + G03532 <-> UDP + G10913  (cytosol)
   Genes: XXYLT1

104. Transport G10913 from c to e (MAR13161)
   G10913 [cytosol] <-> G10913 [extracellular]

105. 2,3,5-trichlorodienelactone lactonohydrolase (MAR13440)
   2,3,5-Trichlorodienelactone + H2O <-> 2,3,5-Trichloromaleylacetate  (cytosol)
   Genes: CMBL

106. Transport C18243 from c to e (MAR13165)
   2,3,5-Trichloromaleylacetate [cytosol] <-> 2,3,5-Trichloromaleylacetate [extracellular]

107. maltodextrin maltohydrolase (MAR13441)
   Maltodextrin + H2O <-> maltose  (cytosol)
   Genes: AMY2B

108. 1,4-alpha-D-glucan maltohydrolase (MAR13452)
   Starch <-> dextrin(n-1) + maltose  (cytosol)
   Genes: AMY2B

109. Transport MAM01677c from c to e (MAR13209)
   dextrin(n-1) [cytosol] <-> dextrin(n-1) [extracellular]

110. MAR13442
   O-mannose core M3 + ATP <-> Phospho-core M3 + ADP  (cytosol)
   Genes: POMK

111. Transport G13092 from c to e (MAR13171)
   Phospho-core M3 [cytosol] <-> Phospho-core M3 [extracellular]

112. propane-1,2-diol:NADP+ 1-oxidoreductase (MAR13444)
   propane-1,2-diol + NADP+ <-> lactaldehyde + NADPH + H+  (cytosol)
   Genes: AKR1B1 or AKR1B10

113. Transport MAM02329c from c to e (MAR13173)
   lactaldehyde [cytosol] <-> lactaldehyde [extracellular]

114. lactaldehyde:NAD+ 1-oxidoreductase (MAR13511)
   lactaldehyde + NAD+ <-> methylglyoxal + NADH + H+  (cytosol)
   Genes: AKR1B1 or AKR1B10

115. NADH phosphohydrolase (MAR13445)
   NADH + H2O <-> AMP + NMNH  (cytosol)
   Genes: NUDT13

116. Transport C21113 from c to e (MAR13175)
   NMNH [cytosol] <-> NMNH [extracellular]

117. GDP-beta-L-fucose:polypeptide O-alpha-L-fucosyltransferase (MAR13446)
   GDP-L-fucose + [protein]-L-serine <-> GDP + G13052  (cytosol)
   Genes: POFUT1

118. Transport G13052 from c to e (MAR13181)
   G13052 [cytosol] <-> G13052 [extracellular]

119. UDP-D-GlcNAc:O-L-fucosylpeptide 3-beta-N-acetyl-D-glucosaminyltransferase (MAR13467)
   UDP-N-acetylglucosamine + G13052 <-> UDP + G13053  (cytosol)
   Genes: LFNG or MFNG

120. Transport G13053 from c to e (MAR13247)
   G13053 [cytosol] <-> G13053 [extracellular]

121. MAR13447
   NAD+ + histone-N6-acetyl-L-lysine + H2O + 2 H+ <-> nicotinamide + histone-L-lysine + O-Acetyl-ADP-ribose  (cytosol)
   Genes: SIRT4

122. Transport MAM02127c from c to e (MAR13185)
   histone-L-lysine [cytosol] <-> histone-L-lysine [extracellular]

123. Transport C20658 from c to e (MAR13187)
   O-Acetyl-ADP-ribose [cytosol] <-> O-Acetyl-ADP-ribose [extracellular]

124. MAR13448
   Morphine + UDP-glucuronate <-> Morphine-6-glucuronide + UDP  (cytosol)
   Genes: UGT2B10 or UGT2A1 or MGC152010 or LOC781988

125. Transport C16578 from c to e (MAR13191)
   Morphine-6-glucuronide [cytosol] <-> Morphine-6-glucuronide [extracellular]

126. 5-fluorouridine:phosphate alpha-D-ribosyltransferase (MAR13449)
   5-FU + ribose-1-phosphate <-> 5-Fluorouridine + Pi  (cytosol)
   Genes: UPP1

127. Transport C16633 from c to e (MAR13197)
   5-Fluorouridine [cytosol] <-> 5-Fluorouridine [extracellular]

128. 4-carboxymethylenebut-2-en-4-olide lactonohydrolase (MAR13451)
   trans-4-Carboxymethylenebut-2-en-4-olide + H2O <-> 2-Maleylacetate  (cytosol)
   Genes: CMBL

129. Transport C02222 from c to e (MAR13205)
   2-Maleylacetate [cytosol] <-> 2-Maleylacetate [extracellular]

130. 5-fluoromuconolactone lactonohydrolase (MAR13497)
   5-Fluoromuconolactone + H2O <-> 2-Maleylacetate + Hydrofluoric acid  (cytosol)
   Genes: CMBL

131. 4-fluoromuconolactone lactonohydrolase (MAR13503)
   4-Fluoromuconolactone + H2O <-> 2-Maleylacetate + Hydrofluoric acid  (cytosol)
   Genes: CMBL

132. 4-carboxymethylenebut-2-en-4-olide lactonohydrolase (MAR13523)
   cis-4-Carboxymethylenebut-2-en-4-olide + H2O <-> 2-Maleylacetate  (cytosol)
   Genes: CMBL

133. Transport C16487 from c to e (MAR13317)
   Hydrofluoric acid [cytosol] <-> Hydrofluoric acid [extracellular]

134. MAR13454
   UDP-glucuronate + Codeine <-> UDP + Codeine-6-glucuronide  (cytosol)
   Genes: UGT2B10 or UGT2A1 or MGC152010 or LOC781988

135. Transport C16577 from c to e (MAR13215)
   Codeine-6-glucuronide [cytosol] <-> Codeine-6-glucuronide [extracellular]

136. androst-5-ene-3beta,17beta-diol:NADP+ oxidoreductase (MAR13455)
   androstenediol + NADP+ <-> dehydroepiandrosterone + NADPH + H+  (cytosol)
   Genes: AKR1C3 or LOC527068

137. MAR13480
   dehydroepiandrosterone + H+ + O2 + NADPH <-> 16alpha-hydroxydehydroepiandrosterone + NADP+ + H2O  (cytosol)
   Genes: CYP2C23 or CYP3A76 or CYP2C87 or CYP2D43 or CYP2C89

138. androst-5-ene-3beta,17beta-diol:NAD+ oxidoreductase (MAR13514)
   androstenediol + NAD+ <-> dehydroepiandrosterone + NADH + H+  (cytosol)
   Genes: AKR1C3 or LOC527068

139. glycerol:NAD+ oxidoreductase (MAR13456)
   glycerol + NAD+ <-> D-Glyceraldehyde + NADH + H+  (cytosol)
   Genes: AKR1B1 or AKR1B10

140. Transport C00577 from c to e (MAR13219)
   D-Glyceraldehyde [cytosol] <-> D-Glyceraldehyde [extracellular]

141. MAR13457
   cis-2-Chloro-4-carboxymethylenebut-2-en-1,4-olide + H2O <-> 2-Chloromaleylacetate  (cytosol)
   Genes: CMBL

142. Transport C06329 from c to e (MAR13223)
   2-Chloromaleylacetate [cytosol] <-> 2-Chloromaleylacetate [extracellular]

143. MAR13458
   G13043 + H2O <-> DWA-2 + N-acetylgalactosamine  (cytosol)
   Genes: SPAM1

144. Transport G00872 from c to e (MAR13227)
   DWA-2 [cytosol] <-> DWA-2 [extracellular]

145. MAR13500
   G12336 + H2O <-> DWA-2 + N-Acetylgalactosamine 4-sulfate  (cytosol)
   Genes: SPAM1

146. Transport C16265 from c to e (MAR13331)
   N-Acetylgalactosamine 4-sulfate [cytosol] <-> N-Acetylgalactosamine 4-sulfate [extracellular]

147. S-sulfanylglutathione:oxygen oxidoreductase (MAR13459)
   S-Sulfanylglutathione + O2 + H2O <-> GSH + sulfite + 3 H+  (cytosol)
   Genes: ETHE1

148. (1R)-glutathionyl-(2R)-hydroxy-1,2-dihydronaphthalene glutathione-lyase (epoxide-forming) (MAR13491)
   (1S,2R)-naphthalene 1,2-oxide + GSH + H+ <-> (1R)-Glutathionyl-(2R)-hydroxy-1,2-dihydronaphthalene  (cytosol)
   Genes: GSTA1 or GSTT1 or GSTM1 or GSTA5 or GSTA3 or MGST2 or LOC615514

149. Transport C14793 from c to e (MAR13301)
   (1R)-Glutathionyl-(2R)-hydroxy-1,2-dihydronaphthalene [cytosol] <-> (1R)-Glutathionyl-(2R)-hydroxy-1,2-dihydronaphthalene [extracellular]

150. glutathione gamma-glutamyl cyclotransferase (5-oxoproline-forming) (MAR13519)
   GSH <-> cys-gly + 5-oxoproline  (cytosol)
   Genes: CHAC2 or CHAC1

151. N-(4-oxoglutaryl)-L-cysteinylglycine amidohydrolase (MAR13495)
   N-(4-Oxoglutaryl)-L-cysteinylglycine + H2O <-> AKG + cys-gly + 2 H+  (cytosol)
   Genes: NIT1

152. L-isoleucine:2-oxoglutarate aminotransferase (MAR13419)
   isoleucine + AKG + H+ <-> (S)-3-Methyl-2-oxopentanoic acid + glutamate  (cytosol)
   Genes: BCAT1

153. N-acetyl-L-aspartate:L-glutamate ligase (ADP, N-acetyl-L-aspartyl-L-glutamate-forming) (MAR13453)
   ATP + N-acetyl-L-aspartate + glutamate + 2 H+ <-> ADP + Pi + N-Acetylaspartylglutamate  (cytosol)
   Genes: RIMKLB

154. Transport C12270 from c to e (MAR13211)
   N-Acetylaspartylglutamate [cytosol] <-> N-Acetylaspartylglutamate [extracellular]